Pathway: Microbial metabolism in diverse environments - Brachybacterium ginsengisoli (part 2 of 2)
KEGG pathway bgg01120
Organism: Brachybacterium ginsengisoli (Prokaryotes > Bacteria > Actinomycetota > Brachybacterium)
Genes are placed on KEGG's reference pathway by orthology. The organism may not use every step.

[Further reactions]
  (S)-4-Amino-5-oxopentanoate <=> 5-Aminolevulinate. 5-Aminolevulinate <=> (S)-4-Amino-5-oxopentanoate (R02272, EC 5.4.3.8). Catalysed by glutamate-1-semialdehyde 2,1-aminomutase: hemL (CFK41_03135).
  5-Aminolevulinate <=> Porphobilinogen. 2 5-Aminolevulinate <=> Porphobilinogen + 2 H2O (R00036, EC 4.2.1.24). Catalysed by porphobilinogen synthase: CFK41_03140.
  Porphobilinogen <=> Hydroxymethylbilane. 4 Porphobilinogen + H2O <=> Hydroxymethylbilane + 4 Ammonia (R00084, EC 2.5.1.61). Catalysed by hydroxymethylbilane synthase: CFK41_03150.
  Hydroxymethylbilane <=> Uroporphyrinogen III. Hydroxymethylbilane <=> Uroporphyrinogen III + H2O (R03165, EC 4.2.1.75). Catalysed by uroporphyrinogen-III synthase: CFK41_03145, CFK41_16670.
  Uroporphyrinogen III <=> Precorrin 2. 2 S-Adenosyl-L-methionine + Uroporphyrinogen III <=> 2 S-Adenosyl-L-homocysteine + Precorrin 2 (R03194, EC 2.1.1.107). Catalysed by uroporphyrin-III C-methyltransferase: cobA (CFK41_16675).
  3-Phospho-D-glycerate <=> 3-Phosphonooxypyruvate. 3-Phospho-D-glycerate + NAD+ <=> 3-Phosphonooxypyruvate + NADH + H+ (R01513, EC 1.1.1.95). Catalysed by D-3-phosphoglycerate dehydrogenase / 2-oxoglutarate reductase: CFK41_07250, CFK41_14675, CFK41_17040.
  D-Fructose 6-phosphate <=> D-Erythrose 4-phosphate. D-Fructose 6-phosphate + Orthophosphate <=> Acetyl phosphate + D-Erythrose 4-phosphate + H2O (R00761, EC 4.1.2.22). Catalysed by xylulose-5-phosphate/fructose-6-phosphate phosphoketolase: CFK41_05550.
  D-Fructose 6-phosphate <=> D-Fructose 1,6-bisphosphate. Diphosphate + D-Fructose 6-phosphate <=> Orthophosphate + D-Fructose 1,6-bisphosphate (R00764, EC 2.7.1.90). Catalysed by diphosphate-dependent phosphofructokinase: CFK41_06870.
  D-Ribose 5-phosphate <=> 5-Phospho-alpha-D-ribose 1-diphosphate. ATP + D-Ribose 5-phosphate <=> AMP + 5-Phospho-alpha-D-ribose 1-diphosphate (R01049, EC 2.7.6.1). Catalysed by ribose-phosphate pyrophosphokinase: CFK41_10220.
  L-Serine <=> O-Acetyl-L-serine. L-Serine + Acetyl-CoA <=> O-Acetyl-L-serine + CoA (R00586, EC 2.3.1.30). Catalysed by serine O-acetyltransferase: cysE (CFK41_10775).
  Hydrogen sulfide + O-Acetyl-L-serine <=> Acetate + L-Cysteine. O-Acetyl-L-serine + Hydrogen sulfide <=> L-Cysteine + Acetate (R00897, EC 2.5.1.47). Catalysed by cysteine synthase: CFK41_00960, cysK (CFK41_10780).
  L-Serine <=> 5,10-Methylenetetrahydromethanopterin. L-Serine + 5,6,7,8-Tetrahydromethanopterin <=> 5,10-Methylenetetrahydromethanopterin + Glycine + H2O (R09099, EC 2.1.2.1). Catalysed by glycine hydroxymethyltransferase: CFK41_05970.
  2-Phospho-D-glycerate <=> 3-Phospho-D-glycerate (R01518, EC 5.4.2.11). Catalysed by 2,3-bisphosphoglycerate-dependent phosphoglycerate mutase: CFK41_12480.
  alpha-D-Glucose 6-phosphate <=> beta-D-Fructose 6-phosphate (R02740, EC 5.3.1.9). Catalysed by glucose-6-phosphate isomerase: CFK41_11395.
  Formate <=> CO2. Formate + NAD+ <=> H+ + CO2 + NADH (R00519, EC 1.17.1.9). Catalysed by formate dehydrogenase major subunit: CFK41_12120, CFK41_12125; formate dehydrogenase iron-sulfur subunit: CFK41_12115.
  2,3-Dihydroxytoluene <=> 2-Hydroxy-6-keto-2,4-heptadienoate. 2,3-Dihydroxytoluene + Oxygen <=> 2-Hydroxy-6-keto-2,4-heptadienoate (R04089, EC 1.13.11.2). Catalysed by catechol 2,3-dioxygenase: CFK41_16215.
  Formaldehyde <=> Formate. Formaldehyde + NAD+ + H2O <=> Formate + NADH + H+ (R00604, EC 1.2.1.46). Catalysed by glutathione-independent formaldehyde dehydrogenase: fdhA (CFK41_17635).
  D-Gluconic acid <=> 6-Phospho-D-gluconate. ATP + D-Gluconic acid <=> ADP + 6-Phospho-D-gluconate (R01737, EC 2.7.1.12). Catalysed by gluconokinase: CFK41_00460.
  L-Aspartate 4-semialdehyde <=> (2S,4S)-4-Hydroxy-2,3,4,5-tetrahydrodipicolinate. L-Aspartate 4-semialdehyde + Pyruvate <=> (2S,4S)-4-Hydroxy-2,3,4,5-tetrahydrodipicolinate + H2O (R10147, EC 4.3.3.7). Catalysed by 4-hydroxy-tetrahydrodipicolinate synthase: dapA (CFK41_11670), CFK41_12785, CFK41_14080, CFK41_14550, CFK41_14670.
  L-2,4-Diaminobutanoate <=> 1,3-Diaminopropane. L-2,4-Diaminobutanoate <=> 1,3-Diaminopropane + CO2 (R07650, EC 4.1.1.86). Catalysed by L-2,4-diaminobutyrate decarboxylase: CFK41_07215.
  D-Tagaturonate <=> D-Fructuronate (R11624, EC 5.1.2.7). Catalysed by tagaturonate epimerase: CFK41_13355.
  Urea <=> HCO3- + Ammonia. Urea + 2 H2O <=> HCO3- + 2 Ammonia (R13420, EC 3.5.1.5). Catalysed by urease subunit alpha: CFK41_13915; urease subunit beta: CFK41_13920; urease subunit gamma: CFK41_13925.
  Ammonia <=> L-Glutamine. ATP + L-Glutamate + Ammonia <=> ADP + Orthophosphate + L-Glutamine (R00253, EC 6.3.1.2). Catalysed by glutamine synthetase: CFK41_08475, glnA (CFK41_08495).
  Acrylic acid <=> Acrylamide. Acrylic acid + Ammonia <=> Acrylamide + H2O (R05551, EC 3.5.1.4). Catalysed by amidase: CFK41_10685.
  Thiosulfate <=> Sulfite. Thiosulfate + Cyanide ion <=> Sulfite + Thiocyanate (R01931, EC 2.8.1.1). Catalysed by thiosulfate/3-mercaptopyruvate sulfurtransferase: CFK41_13660, CFK41_15485.
  D-Glucose 1-phosphate <=> UDP-glucose. UTP + D-Glucose 1-phosphate <=> Diphosphate + UDP-glucose (R00289, EC 2.7.7.9). Catalysed by UTP--glucose-1-phosphate uridylyltransferase: CFK41_08000.
  UDP-glucose <=> UDP-glucuronate. UDP-glucose + H2O + 2 NAD+ <=> UDP-glucuronate + 2 NADH + 2 H+ (R00286, EC 1.1.1.22). Catalysed by UDPglucose 6-dehydrogenase: CFK41_16205.
  O-Phospho-L-serine <=> L-Serine. O-Phospho-L-serine + H2O <=> L-Serine + Orthophosphate (R00582, EC 3.1.3.3). Catalysed by phosphoserine phosphatase: serB (CFK41_08805).
  Ethanol <=> Acetaldehyde. Ethanol + NADP+ <=> Acetaldehyde + NADPH + H+ (R00746, EC 1.1.1.2). Catalysed by alcohol dehydrogenase (NADP+): CFK41_00545, CFK41_07400.
  D-Fructose 1-phosphate <=> Glycerone phosphate. D-Fructose 1-phosphate <=> Glycerone phosphate + D-Glyceraldehyde (R02568, EC 4.1.2.13). Catalysed by fructose-bisphosphate aldolase, class II: CFK41_03540.
  alpha-D-Glucose <=> beta-D-Glucose (R01602, EC 5.1.3.3). Catalysed by aldose 1-epimerase: CFK41_10445.
  D-Glucono-1,5-lactone <=> D-Gluconic acid. D-Glucono-1,5-lactone + H2O <=> D-Gluconic acid (R01519, EC 3.1.1.17). Catalysed by gluconolactonase: CFK41_14775.
  beta-D-Glucose <=> beta-D-Glucose 6-phosphate. ATP + beta-D-Glucose <=> ADP + beta-D-Glucose 6-phosphate (R01600, EC 2.7.1.2). Catalysed by glucokinase: CFK41_09820, CFK41_12790.
  beta-D-Glucose <=> beta-D-Glucose 6-phosphate. Polyphosphate + beta-D-Glucose <=> Polyphosphate + beta-D-Glucose 6-phosphate (R02187, EC 2.7.1.63). Catalysed by polyphosphate glucokinase: CFK41_08445.
  alpha-D-Glucose <=> alpha-D-Glucose 6-phosphate. ATP + alpha-D-Glucose <=> ADP + alpha-D-Glucose 6-phosphate (R01786, EC 2.7.1.2). Catalysed by glucokinase: CFK41_09820, CFK41_12790.
  alpha-D-Glucose <=> alpha-D-Glucose 6-phosphate. Polyphosphate + alpha-D-Glucose <=> Polyphosphate + alpha-D-Glucose 6-phosphate (R02189, EC 2.7.1.63). Catalysed by polyphosphate glucokinase: CFK41_08445.
  D-Glucose 1-phosphate <=> alpha-D-Glucose 6-phosphate (R00959, EC 5.4.2.2). Catalysed by phosphoglucomutase: CFK41_13255.
  myo-Inositol <=> 2,4,6/3,5-Pentahydroxycyclohexanone. myo-Inositol + NAD+ <=> 2,4,6/3,5-Pentahydroxycyclohexanone + NADH + H+ (R01183, EC 1.1.1.18). Catalysed by myo-inositol 2-dehydrogenase / D-chiro-inositol 1-dehydrogenase: CFK41_16905, CFK41_17190.
  2,4,6/3,5-Pentahydroxycyclohexanone <=> 3D-3,5/4-Trihydroxycyclohexane-1,2-dione. 2,4,6/3,5-Pentahydroxycyclohexanone <=> 3D-3,5/4-Trihydroxycyclohexane-1,2-dione + H2O (R02782, EC 4.2.1.44). Catalysed by inosose dehydratase: CFK41_16945.
  3D-3,5/4-Trihydroxycyclohexane-1,2-dione <=> 5-Deoxy-D-glucuronate. 3D-3,5/4-Trihydroxycyclohexane-1,2-dione + H2O <=> 5-Deoxy-D-glucuronate (R08603, EC 3.7.1.22). Catalysed by 3D-(3,5/4)-trihydroxycyclohexane-1,2-dione acylhydrolase (decyclizing): iolD (CFK41_16935).
  5-Deoxy-D-glucuronate <=> 2-Deoxy-5-keto-D-gluconic acid (R08503, EC 5.3.1.30). Catalysed by 5-deoxy-glucuronate isomerase: iolB (CFK41_16910).
  2-Deoxy-5-keto-D-gluconic acid <=> 2-Deoxy-5-keto-D-gluconic acid 6-phosphate. 2-Deoxy-5-keto-D-gluconic acid + ATP <=> 2-Deoxy-5-keto-D-gluconic acid 6-phosphate + ADP (R05661, EC 2.7.1.92). Catalysed by 5-dehydro-2-deoxygluconokinase: CFK41_16920.
  Benzoyl phosphate <=> Benzoate. Benzoyl phosphate + H2O <=> Benzoate + Orthophosphate (R01421, EC 3.6.1.7). Catalysed by acylphosphatase: CFK41_05545.
  D-Glucuronate <=> D-Fructuronate (R01482, EC 5.3.1.12). Catalysed by glucuronate isomerase: CFK41_00430.
  Pyridoxamine <=> Pyridoxal. Pyridoxamine + H2O + Oxygen <=> Pyridoxal + Ammonia + Hydrogen peroxide (R01710, EC 1.4.3.5). Catalysed by pyridoxamine 5'-phosphate oxidase: pdxH (CFK41_00910), CFK41_05225.
  Pyridoxine <=> Pyridoxal. Pyridoxine + Oxygen <=> Pyridoxal + Hydrogen peroxide (R01711, EC 1.4.3.5). Catalysed by pyridoxamine 5'-phosphate oxidase: pdxH, CFK41_05225.
  L-Homoserine <=> O-Phospho-L-homoserine. ATP + L-Homoserine <=> ADP + O-Phospho-L-homoserine (R01771, EC 2.7.1.39). Catalysed by homoserine kinase: CFK41_06965.
  O-Phospho-L-homoserine <=> L-Threonine. O-Phospho-L-homoserine + H2O <=> L-Threonine + Orthophosphate (R01466, EC 4.2.3.1). Catalysed by threonine synthase: CFK41_06960.
  L-Homoserine <=> L-Aspartate 4-semialdehyde. L-Homoserine + NAD+ <=> L-Aspartate 4-semialdehyde + NADH + H+ (R01773, EC 1.1.1.3). Catalysed by homoserine dehydrogenase: CFK41_06955.
  L-Homoserine <=> L-Aspartate 4-semialdehyde. L-Homoserine + NADP+ <=> L-Aspartate 4-semialdehyde + NADPH + H+ (R01775, EC 1.1.1.3). Catalysed by homoserine dehydrogenase: CFK41_06955.
  L-Homoserine <=> O-Succinyl-L-homoserine. Succinyl-CoA + L-Homoserine <=> CoA + O-Succinyl-L-homoserine (R01777, EC 2.3.1.46). Catalysed by homoserine O-acetyltransferase/O-succinyltransferase: CFK41_09775.
  Pectin <=> Pectate. Pectin + n H2O <=> n Methanol + Pectate (R02362, EC 3.1.1.11). Catalysed by pectinesterase: CFK41_01755, CFK41_01760.
  Pectate <=> 4-(4-Deoxy-alpha-D-gluc-4-enuronosyl)-D-galacturonate. Pectate <=> 4-(4-Deoxy-alpha-D-gluc-4-enuronosyl)-D-galacturonate + Pectate (R02361, EC 4.2.2.2). Catalysed by pectate lyase: CFK41_01765.
  L-Rhamnose <=> L-Rhamnulose (R02437, EC 5.3.1.14). Catalysed by L-rhamnose isomerase / sugar isomerase: rhaI (CFK41_01390).
  L-Rhamnulose <=> L-Rhamnulose 1-phosphate. ATP + L-Rhamnulose <=> ADP + L-Rhamnulose 1-phosphate (R03014, EC 2.7.1.5). Catalysed by rhamnulokinase: CFK41_01380.
  L-Rhamnonate <=> 2-Dehydro-3-deoxy-L-rhamnonate. L-Rhamnonate <=> 2-Dehydro-3-deoxy-L-rhamnonate + H2O (R03774, EC 4.2.1.90). Catalysed by L-rhamnonate dehydratase: CFK41_17060.
  D-Mannonate <=> D-Fructuronate. D-Mannonate + NAD+ <=> D-Fructuronate + NADH + H+ (R02454, EC 1.1.1.57). Catalysed by fructuronate reductase: CFK41_00435, CFK41_16535.
  (4R,7R)-4-Isopropenyl-7-methyl-2-oxo-oxepanone <=> (3R)-6-Hydroxy-3-isopropenyl-heptanoate. (4R,7R)-4-Isopropenyl-7-methyl-2-oxo-oxepanone + H2O <=> (3R)-6-Hydroxy-3-isopropenyl-heptanoate (R06390, EC 3.1.1.83). Catalysed by epsilon-lactone hydrolase: CFK41_13635, CFK41_15660.
  epsilon-Caprolactone <=> 6-Hydroxyhexanoic acid. epsilon-Caprolactone + H2O <=> 6-Hydroxyhexanoic acid (R03751, EC 3.1.1.17, 3.1.1.83). Catalysed by gluconolactonase: CFK41_14775; epsilon-lactone hydrolase: CFK41_13635, CFK41_15660.
  N-Succinyl-LL-2,6-diaminoheptanedioate <=> LL-2,6-Diaminoheptanedioate. N-Succinyl-LL-2,6-diaminoheptanedioate + H2O <=> Succinate + LL-2,6-Diaminoheptanedioate (R02734, EC 3.5.1.18). Catalysed by succinyl-diaminopimelate desuccinylase: CFK41_11310, CFK41_14700.
  LL-2,6-Diaminoheptanedioate <=> meso-2,6-Diaminoheptanedioate (R02735, EC 5.1.1.7). Catalysed by diaminopimelate epimerase: CFK41_11610.
  meso-2,6-Diaminoheptanedioate <=> L-Lysine. meso-2,6-Diaminoheptanedioate <=> L-Lysine + CO2 (R00451, EC 4.1.1.20). Catalysed by diaminopimelate decarboxylase: lysA (CFK41_06950).
  D-Fructose <=> D-Fructose 1-phosphate. Protein N(pi)-phospho-L-histidine + D-Fructose <=> Protein histidine + D-Fructose 1-phosphate (R03232, EC 2.7.1.202). Catalysed by fructose PTS system EIIBC or EIIC component: CFK41_05490.
  2-Carboxy-2,5-dihydro-5-oxofuran-2-acetate <=> 2-Oxo-2,3-dihydrofuran-5-acetate. 2-Carboxy-2,5-dihydro-5-oxofuran-2-acetate <=> 2-Oxo-2,3-dihydrofuran-5-acetate + CO2 (R03470, EC 4.1.1.44). Catalysed by 4-carboxymuconolactone decarboxylase: CFK41_07480.
  D-Allose 6-phosphate <=> D-Allulose 6-phosphate (R09030, EC 5.3.1.6). Catalysed by ribose 5-phosphate isomerase B: CFK41_11080, CFK41_17155.
  O-Phospho-L-serine <=> 3-Phosphonooxypyruvate. O-Phospho-L-serine + 2-Oxoglutarate <=> 3-Phosphonooxypyruvate + L-Glutamate (R04173, EC 2.6.1.52). Catalysed by phosphoserine aminotransferase: CFK41_10155.
  2,3,4,5-Tetrahydrodipicolinate <=> (2S,4S)-4-Hydroxy-2,3,4,5-tetrahydrodipicolinate. 2,3,4,5-Tetrahydrodipicolinate + NAD+ + H2O <=> (2S,4S)-4-Hydroxy-2,3,4,5-tetrahydrodipicolinate + NADH + H+ (R04198, EC 1.17.1.8). Catalysed by 4-hydroxy-tetrahydrodipicolinate reductase: CFK41_11700.
  2,3,4,5-Tetrahydrodipicolinate <=> (2S,4S)-4-Hydroxy-2,3,4,5-tetrahydrodipicolinate. 2,3,4,5-Tetrahydrodipicolinate + NADP+ + H2O <=> (2S,4S)-4-Hydroxy-2,3,4,5-tetrahydrodipicolinate + NADPH + H+ (R04199, EC 1.17.1.8). Catalysed by 4-hydroxy-tetrahydrodipicolinate reductase: CFK41_11700.
  Protoanemonin <=> cis-Acetylacrylate. Protoanemonin + H2O <=> cis-Acetylacrylate (R05510, EC 3.1.1.45). Catalysed by carboxymethylenebutenolidase: CFK41_04215.
  2,3,4,5-Tetrahydrodipicolinate <=> N-Succinyl-2-L-amino-6-oxoheptanedioate. Succinyl-CoA + 2,3,4,5-Tetrahydrodipicolinate + H2O <=> CoA + N-Succinyl-2-L-amino-6-oxoheptanedioate (R04365, EC 2.3.1.117). Catalysed by 2,3,4,5-tetrahydropyridine-2,6-dicarboxylate N-succinyltransferase: dapD (CFK41_11330).
  N-Succinyl-LL-2,6-diaminoheptanedioate <=> N-Succinyl-2-L-amino-6-oxoheptanedioate. N-Succinyl-LL-2,6-diaminoheptanedioate + 2-Oxoglutarate <=> N-Succinyl-2-L-amino-6-oxoheptanedioate + L-Glutamate (R04475, EC 2.6.1.17). Catalysed by acetylornithine/N-succinyldiaminopimelate aminotransferase: argD (CFK41_05800); N-succinyldiaminopimelate aminotransferase: CFK41_01030.
  cis-4-Carboxymethylenebut-2-en-4-olide <=> 2-Maleylacetate. cis-4-Carboxymethylenebut-2-en-4-olide + H2O <=> 2-Maleylacetate (R03893, EC 3.1.1.45). Catalysed by carboxymethylenebutenolidase: CFK41_04215.
  3-Sulfocatechol <=> 2-Hydroxymuconate. 3-Sulfocatechol + Oxygen + H2O <=> 2-Hydroxymuconate + Sulfite (R07795, EC 1.13.11.2). Catalysed by catechol 2,3-dioxygenase: CFK41_16215.
  Chloroacetaldehyde <=> Chloroacetic acid. Chloroacetaldehyde + NAD+ + H2O <=> Chloroacetic acid + NADH + H+ (R05286, EC 1.2.1.3). Catalysed by aldehyde dehydrogenase (NAD+): CFK41_15905.
  trans-3-Chloroallyl aldehyde <=> trans-3-Chloroacrylic acid. trans-3-Chloroallyl aldehyde + H2O <=> trans-3-Chloroacrylic acid + 2 H+ (R05237, EC 1.2.1.3). Catalysed by aldehyde dehydrogenase (NAD+): CFK41_15905.
  cis-3-Chloroallyl aldehyde <=> cis-3-Chloroacrylic acid. cis-3-Chloroallyl aldehyde + H2O <=> cis-3-Chloroacrylic acid + 2 H+ (R05238, EC 1.2.1.3). Catalysed by aldehyde dehydrogenase (NAD+): CFK41_15905.
  3-Vinylcatechol <=> 2-Hydroxy-6-oxoocta-2,4,7-trienoate. 3-Vinylcatechol + Oxygen <=> 2-Hydroxy-6-oxoocta-2,4,7-trienoate (R05404, EC 1.13.11.2). Catalysed by catechol 2,3-dioxygenase: CFK41_16215.
  Phenylpropanoate <=> cis-3-(Carboxy-ethyl)-3,5-cyclo-hexadiene-1,2-diol. Phenylpropanoate + Oxygen + NADH + H+ <=> cis-3-(Carboxy-ethyl)-3,5-cyclo-hexadiene-1,2-diol + NAD+ (R06782, EC 1.14.12.19). Catalysed by 3-phenylpropionate/trans-cinnamate dioxygenase ferredoxin reductase component: CFK41_15380; 3-phenylpropionate/trans-cinnamate dioxygenase ferredoxin component: CFK41_09585.
  4-Chlorocatechol <=> 5-Chloro-2-hydroxymuconic semialdehyde. 4-Chlorocatechol + Oxygen <=> 5-Chloro-2-hydroxymuconic semialdehyde (R05406, EC 1.13.11.2). Catalysed by catechol 2,3-dioxygenase: CFK41_16215.
  cis-2-Chloro-4-carboxymethylenebut-2-en-1,4-olide <=> 2-Chloromaleylacetate. cis-2-Chloro-4-carboxymethylenebut-2-en-1,4-olide + H2O <=> 2-Chloromaleylacetate (R05511, EC 3.1.1.45). Catalysed by carboxymethylenebutenolidase: CFK41_04215.
  trans-4-Carboxymethylenebut-2-en-4-olide <=> 2-Maleylacetate. trans-4-Carboxymethylenebut-2-en-4-olide + H2O <=> 2-Maleylacetate (R06838, EC 3.1.1.45). Catalysed by carboxymethylenebutenolidase: CFK41_04215.
  D-Mannonate <=> 2-Dehydro-3-deoxy-D-gluconate. D-Mannonate <=> 2-Dehydro-3-deoxy-D-gluconate + H2O (R05606, EC 4.2.1.8). Catalysed by mannonate dehydratase: CFK41_16570.
  N-Cyclohexylformamide <=> Cyclohexyl isocyanide. N-Cyclohexylformamide <=> Cyclohexyl isocyanide + H2O (R05771, EC 4.2.1.103). Catalysed by cyclohexyl-isocyanide hydratase: CFK41_00385.
  (4S,7R)-4-Isopropenyl-7-methyl-2-oxo-oxepanone <=> (3S)-6-Hydroxy-3-isopropenyl-heptanoate. (4S,7R)-4-Isopropenyl-7-methyl-2-oxo-oxepanone + H2O <=> (3S)-6-Hydroxy-3-isopropenyl-heptanoate (R06392, EC 3.1.1.83). Catalysed by epsilon-lactone hydrolase: CFK41_13635, CFK41_15660.
  2,5-Dichloro-carboxymethylenebut-2-en-4-olide <=> 2,5-Dichloro-4-oxohex-2-enedioate. 2,5-Dichloro-carboxymethylenebut-2-en-4-olide + H2O <=> 2,5-Dichloro-4-oxohex-2-enedioate (R06835, EC 3.1.1.45). Catalysed by carboxymethylenebutenolidase: CFK41_04215.
  2-Phenylacetamide <=> Phenylacetic acid. 2-Phenylacetamide + H2O <=> Phenylacetic acid + Ammonia (R02540, EC 3.5.1.4). Catalysed by amidase: CFK41_10685.
  Benzamide <=> Benzoate. Benzamide + H2O <=> Benzoate + Ammonia (R05590, EC 3.5.1.4). Catalysed by amidase: CFK41_10685.
  Trinitrotoluene <=> 4-Hydroxylamino-2,6-dinitrotoluene. Trinitrotoluene + 2 NADPH + 2 H+ <=> 4-Hydroxylamino-2,6-dinitrotoluene + 2 NADP+ + H2O (R08014, EC 1.-.-.-). Catalysed by N-ethylmaleimide reductase: CFK41_06700.
  Trinitrotoluene <=> 4-Hydroxylamino-2,6-dinitrotoluene. Trinitrotoluene + 2 NADH + 2 H+ <=> 4-Hydroxylamino-2,6-dinitrotoluene + 2 NAD+ + H2O (R08017, EC 1.-.-.-). Catalysed by N-ethylmaleimide reductase: CFK41_06700.
  Trinitrotoluene <=> 2-Hydroxylamino-4,6-dinitrotoluene. Trinitrotoluene + 2 NADH + 2 H+ <=> 2-Hydroxylamino-4,6-dinitrotoluene + 2 NAD+ + H2O (R08042, EC 1.-.-.-). Catalysed by N-ethylmaleimide reductase: CFK41_06700.
  5-Fluoromuconolactone <=> 2-Maleylacetate. 5-Fluoromuconolactone + H2O <=> 2-Maleylacetate + Hydrofluoric acid (R08120, EC 3.1.1.45). Catalysed by carboxymethylenebutenolidase: CFK41_04215.
  4-Fluoromuconolactone <=> 2-Maleylacetate. 4-Fluoromuconolactone + H2O <=> 2-Maleylacetate + Hydrofluoric acid (R08121, EC 3.1.1.45). Catalysed by carboxymethylenebutenolidase: CFK41_04215.
  L-Fucose <=> L-Fucono-1,5-lactone. L-Fucose + NAD+ <=> L-Fucono-1,5-lactone + NADH + H+ (R08926, EC 1.1.1.122). Catalysed by D-threo-aldose 1-dehydrogenase: CFK41_17000.
  L-Fucono-1,5-lactone <=> L-Fuconate. L-Fucono-1,5-lactone + H2O <=> L-Fuconate (R10689, EC 3.1.1.120). Catalysed by L-fucono-1,5-lactonase: CFK41_16995.
  L-Fuconate <=> 2-Dehydro-3-deoxy-L-fuconate. L-Fuconate <=> 2-Dehydro-3-deoxy-L-fuconate + H2O (R03688, EC 4.2.1.68). Catalysed by L-fuconate dehydratase: CFK41_17010.
  2,3,5-Trichlorodienelactone <=> 2,3,5-Trichloromaleylacetate. 2,3,5-Trichlorodienelactone + H2O <=> 2,3,5-Trichloromaleylacetate (R09136, EC 3.1.1.45). Catalysed by carboxymethylenebutenolidase: CFK41_04215.
  3-Chloro-2-methyldienelactone <=> 3-Chloro-2-methylmaleylacetate. 3-Chloro-2-methyldienelactone + H2O <=> 3-Chloro-2-methylmaleylacetate (R09220, EC 3.1.1.45). Catalysed by carboxymethylenebutenolidase: CFK41_04215.
  2-Chloro-5-methyl-cis-dienelactone <=> 2-Chloro-5-methylmaleylacetate. 2-Chloro-5-methyl-cis-dienelactone + H2O <=> 2-Chloro-5-methylmaleylacetate (R09222, EC 3.1.1.45). Catalysed by carboxymethylenebutenolidase: CFK41_04215.
  1D-chiro-Inositol <=> 1-Keto-D-chiro-inositol. 1D-chiro-Inositol + NAD+ <=> 1-Keto-D-chiro-inositol + NADH + H+ (R09951, EC 1.1.1.369). Catalysed by myo-inositol 2-dehydrogenase / D-chiro-inositol 1-dehydrogenase: CFK41_16905, CFK41_17190.
  Methanesulfonic acid <=> Sulfite. Methanesulfonic acid + Reduced FMN + Oxygen <=> FMN + Sulfite + H2O + Formaldehyde (R10206, EC 1.14.14.34, 1.14.14.5). Catalysed by FMN reductase: CFK41_01870; alkanesulfonate monooxygenase: CFK41_13400.

[Other genes on the map]
  sfnG (CFK41_03085): dimethyl sulfone monooxygenase SfnG [K17228; EC 1.14.14.35]

[Modules complete in this genome]
  Ectoine biosynthesis, aspartate => ectoine (M00033)
  Pentose phosphate pathway (Pentose phosphate cycle) (M00004)
  Pentose phosphate pathway, oxidative phase, glucose-6P => ribulose-5P (M00006)
  Pentose phosphate pathway, non-oxidative phase, fructose-6P => ribose-5P (M00007)
  Phosphate acetyltransferase-acetate kinase pathway, acetyl-CoA => acetate (M00579)
  Methylcitrate cycle (M00982)
